SRR22360817_bin.11 (ParkinsonLab/Chicken_microbiome), a genome-scale metabolic model of an organism or community that the file does not name: subsystems with one or two reactions (part 2 of 2)
The model file names no subsystems; reactions are grouped by the subsystem or pathway that their identifiers have in BiGG, VMH, KEGG or MetaCyc, so a group may be only a fragment of its pathway.

4-toluenesulfonate degradation I
1. 4-(hydroxymethyl)benzenesulfonate:NAD+ oxidoreductase (rxn03583_c0), EC 1.1.1.257
   NAD + 4-Sulfobenzyl alcohol ⇌ H+ + NADH + 4-Sulfobenzaldehyde  (cytosol)
   Genes: k141_10437_6814_5387
2. 4-formylbenzenesulfonate:NAD+ oxidoreductase (rxn03584_c0), EC 1.2.1.62
   H2O + NAD + 4-Sulfobenzaldehyde ⇌ 2 H+ + NADH + 4-Sulfobenzoate  (cytosol)
   Genes: k141_10437_6814_5387

4-coumarate degradation (anaerobic)
1. vanillin:NAD oxidoreductase (rxn03969_c0), EC 1.2.1.67
   H2O + NAD + Vanillin → 2 H+ + NADH + Vanillate  (cytosol)
   Genes: k141_10437_6817_5390
2. Vanillin: NAD oxidoreductase (34dhbald) (rxn12681_c0), EC 1.2.1.67
   H2O + NAD + Protocatechualdehyde ⇌ H+ + NADH + Protocatechuate  (cytosol)
   Genes: k141_10437_6817_5390

vanillin and vanillate degradation I
1. vanillin:NAD oxidoreductase (rxn03969_c0), EC 1.2.1.67
   H2O + NAD + Vanillin → 2 H+ + NADH + Vanillate  (cytosol)
   Genes: k141_10437_6817_5390
2. Vanillin: NAD oxidoreductase (34dhbald) (rxn12681_c0), EC 1.2.1.67
   H2O + NAD + Protocatechualdehyde ⇌ H+ + NADH + Protocatechuate  (cytosol)
   Genes: k141_10437_6817_5390

vanillin and vanillate degradation II
1. vanillin:NAD oxidoreductase (rxn03969_c0), EC 1.2.1.67
   H2O + NAD + Vanillin → 2 H+ + NADH + Vanillate  (cytosol)
   Genes: k141_10437_6817_5390
2. Vanillin: NAD oxidoreductase (34dhbald) (rxn12681_c0), EC 1.2.1.67
   H2O + NAD + Protocatechualdehyde ⇌ H+ + NADH + Protocatechuate  (cytosol)
   Genes: k141_10437_6817_5390

4-coumarate degradation (aerobic)
1. vanillin:NAD oxidoreductase (rxn03969_c0), EC 1.2.1.67
   H2O + NAD + Vanillin → 2 H+ + NADH + Vanillate  (cytosol)
   Genes: k141_10437_6817_5390
2. Vanillin: NAD oxidoreductase (34dhbald) (rxn12681_c0), EC 1.2.1.67
   H2O + NAD + Protocatechualdehyde ⇌ H+ + NADH + Protocatechuate  (cytosol)
   Genes: k141_10437_6817_5390

trans-caffeate degradation (aerobic)
1. vanillin:NAD oxidoreductase (rxn03969_c0), EC 1.2.1.67
   H2O + NAD + Vanillin → 2 H+ + NADH + Vanillate  (cytosol)
   Genes: k141_10437_6817_5390
2. Vanillin: NAD oxidoreductase (34dhbald) (rxn12681_c0), EC 1.2.1.67
   H2O + NAD + Protocatechualdehyde ⇌ H+ + NADH + Protocatechuate  (cytosol)
   Genes: k141_10437_6817_5390

sulfoacetaldehyde degradation II
1. sulfoacetaldehyde:NAD+ oxidoreductase (rxn04789_c0), EC 1.2.1.73
   H2O + NAD + Sulfoacetaldehyde ⇌ 2 H+ + NADH + Sulfoacetate  (cytosol)
   Genes: k141_10437_6814_5387

fluoroacetate and fluorothreonine biosynthesis
1. fluoroacetaldehyde:NAD+ oxidoreductase (rxn04951_c0), EC 1.2.1.69
   H2O + NAD + Fluoroacetaldehyde ⇌ 2 H+ + NADH + HFA  (cytosol)
   Genes: k141_10437_6814_5387

arsenate detoxification I
1. phosphate-transporting ATPase (rxn05145_c0), EC 3.6.3.27, 3.A.1.7.-, 7.3.2.1
   ATP [cytosol] + H2O [cytosol] + Phosphate [extracellular space] → ADP [cytosol] + H+ [cytosol] + 2 Phosphate [cytosol]
   Genes: k141_193617_9570_10541
2. ATP phosphohydrolase (ferric-ion-transporting) (rxn05195_c0), EC 3.6.3.30, 7.2.2.e
   ATP [cytosol] + H2O [cytosol] + fe3 [extracellular space] → ADP [cytosol] + H+ [cytosol] + Phosphate [cytosol] + fe3 [cytosol]
   Genes: k141_136501_8341_10077 or k141_51867_4253_6361

PI-ABC-TRANS
1. phosphate-transporting ATPase (rxn05145_c0), EC 3.6.3.27, 3.A.1.7.-, 7.3.2.1
   ATP [cytosol] + H2O [cytosol] + Phosphate [extracellular space] → ADP [cytosol] + H+ [cytosol] + 2 Phosphate [cytosol]
   Genes: k141_193617_9570_10541

molybdenum cofactor biosynthesis
1. ABC-type manganese permease complex (rxn05149_c0), EC 3.6.3.35, 3.A.1.15.-, 7.2.2.c
   ATP [cytosol] + H2O [cytosol] + Mn2+ [extracellular space] → ADP [cytosol] + H+ [cytosol] + Phosphate [cytosol] + Mn2+ [cytosol]
   Genes: k141_175980_412_2946 or k141_80046_4714_2138

ATP-driven transport
1. ATP phosphohydrolase (polar-amino-acid-importing) (rxn05151_c0), EC 3.6.3.21
   ATP [cytosol] + H2O [cytosol] + L-Lysine [extracellular space] → ADP [cytosol] + H+ [cytosol] + Phosphate [cytosol] + L-Lysine [cytosol]
   Genes: k141_12782_6591_5881
2. ATP phosphohydrolase (polar-amino-acid-importing) (rxn05154_c0), EC 3.6.3.21, 3.A.1.3.-
   ATP [cytosol] + H2O [cytosol] + L-Arginine [extracellular space] → ADP [cytosol] + H+ [cytosol] + L-Arginine [cytosol] + Phosphate [cytosol]
   Genes: k141_12782_6591_5881

ORN transport
1. ornithine transport via ABC system (rxn05156_c0), EC 3.6.3.21
   ATP [cytosol] + H2O [cytosol] + Ornithine [extracellular space] → ADP [cytosol] + H+ [cytosol] + Phosphate [cytosol] + Ornithine [cytosol]
   Genes: k141_12782_6591_5881

arsenate detoxification III (mycothiol)
1. ATP phosphohydrolase (ferric-ion-transporting) (rxn05195_c0), EC 3.6.3.30, 7.2.2.e
   ATP [cytosol] + H2O [cytosol] + fe3 [extracellular space] → ADP [cytosol] + H+ [cytosol] + Phosphate [cytosol] + fe3 [cytosol]
   Genes: k141_136501_8341_10077 or k141_51867_4253_6361

arsenate detoxification II
1. ATP phosphohydrolase (ferric-ion-transporting) (rxn05195_c0), EC 3.6.3.30, 7.2.2.e
   ATP [cytosol] + H2O [cytosol] + fe3 [extracellular space] → ADP [cytosol] + H+ [cytosol] + Phosphate [cytosol] + fe3 [cytosol]
   Genes: k141_136501_8341_10077 or k141_51867_4253_6361

roxarsone degradation I
1. ATP phosphohydrolase (ferric-ion-transporting) (rxn05195_c0), EC 3.6.3.30, 7.2.2.e
   ATP [cytosol] + H2O [cytosol] + fe3 [extracellular space] → ADP [cytosol] + H+ [cytosol] + Phosphate [cytosol] + fe3 [cytosol]
   Genes: k141_136501_8341_10077 or k141_51867_4253_6361

Transport, chloroplast
1. Na(+)-transporting ATPase (rxn05622_c0), EC 3.6.3.7, 7.2.2.1, 7.2.2.3
   ATP [cytosol] + H2O [cytosol] + Na+ [cytosol] → ADP [cytosol] + H+ [cytosol] + Phosphate [cytosol] + Na+ [extracellular space]
   Genes: k141_174992_3384_841 or k141_80046_4729_2141

pyruvate fermentation to butanoate
1. pyruvate ferredoxin oxidoreductase (rxn05938_c0), EC 1.2.7.1
   CO2 + H+ + Acetyl-CoA + 2 Reducedferredoxin ⇌ Pyruvate + CoA + 2 Oxidizedferredoxin  (cytosol)
   Genes: k141_18448_1_3159

reductive TCA cycle I
1. pyruvate ferredoxin oxidoreductase (rxn05938_c0), EC 1.2.7.1
   CO2 + H+ + Acetyl-CoA + 2 Reducedferredoxin ⇌ Pyruvate + CoA + 2 Oxidizedferredoxin  (cytosol)
   Genes: k141_18448_1_3159

incomplete reductive TCA cycle
1. pyruvate ferredoxin oxidoreductase (rxn05938_c0), EC 1.2.7.1
   CO2 + H+ + Acetyl-CoA + 2 Reducedferredoxin ⇌ Pyruvate + CoA + 2 Oxidizedferredoxin  (cytosol)
   Genes: k141_18448_1_3159

reductive TCA cycle II
1. pyruvate ferredoxin oxidoreductase (rxn05938_c0), EC 1.2.7.1
   CO2 + H+ + Acetyl-CoA + 2 Reducedferredoxin ⇌ Pyruvate + CoA + 2 Oxidizedferredoxin  (cytosol)
   Genes: k141_18448_1_3159

reductive monocarboxylic acid cycle
1. pyruvate ferredoxin oxidoreductase (rxn05938_c0), EC 1.2.7.1
   CO2 + H+ + Acetyl-CoA + 2 Reducedferredoxin ⇌ Pyruvate + CoA + 2 Oxidizedferredoxin  (cytosol)
   Genes: k141_18448_1_3159

pyruvate fermentation to acetone
1. pyruvate ferredoxin oxidoreductase (rxn05938_c0), EC 1.2.7.1
   CO2 + H+ + Acetyl-CoA + 2 Reducedferredoxin ⇌ Pyruvate + CoA + 2 Oxidizedferredoxin  (cytosol)
   Genes: k141_18448_1_3159

pyruvate fermentation to hexanol (engineered)
1. pyruvate ferredoxin oxidoreductase (rxn05938_c0), EC 1.2.7.1
   CO2 + H+ + Acetyl-CoA + 2 Reducedferredoxin ⇌ Pyruvate + CoA + 2 Oxidizedferredoxin  (cytosol)
   Genes: k141_18448_1_3159
2. trans-2-hexenoyl-CoA  reductase (NAD+) (rxn10010_c0), EC 1.3.1.44
   H+ + NADH + (2E)-Hexenoyl-CoA → NAD + Hexanoyl-CoA  (cytosol)

isopropanol biosynthesis (engineered)
1. pyruvate ferredoxin oxidoreductase (rxn05938_c0), EC 1.2.7.1
   CO2 + H+ + Acetyl-CoA + 2 Reducedferredoxin ⇌ Pyruvate + CoA + 2 Oxidizedferredoxin  (cytosol)
   Genes: k141_18448_1_3159

PWY-8189
1. pyruvate ferredoxin oxidoreductase (rxn05938_c0), EC 1.2.7.1
   CO2 + H+ + Acetyl-CoA + 2 Reducedferredoxin ⇌ Pyruvate + CoA + 2 Oxidizedferredoxin  (cytosol)
   Genes: k141_18448_1_3159

PWY-8275
1. pyruvate ferredoxin oxidoreductase (rxn05938_c0), EC 1.2.7.1
   CO2 + H+ + Acetyl-CoA + 2 Reducedferredoxin ⇌ Pyruvate + CoA + 2 Oxidizedferredoxin  (cytosol)
   Genes: k141_18448_1_3159

lactate fermentation to acetate, CO2 and hydrogen (Desulfovibrionales)
1. pyruvate ferredoxin oxidoreductase (rxn05938_c0), EC 1.2.7.1
   CO2 + H+ + Acetyl-CoA + 2 Reducedferredoxin ⇌ Pyruvate + CoA + 2 Oxidizedferredoxin  (cytosol)
   Genes: k141_18448_1_3159

PYR-ACCOA-FROX
1. pyruvate ferredoxin oxidoreductase (rxn05938_c0), EC 1.2.7.1
   CO2 + H+ + Acetyl-CoA + 2 Reducedferredoxin ⇌ Pyruvate + CoA + 2 Oxidizedferredoxin  (cytosol)
   Genes: k141_18448_1_3159

queuosine biosynthesis
1. tRNA-guanine:queuine tRNA-ribosyltransferase (rxn06485_c0), EC 2.4.2.29
   Base Q + tRNA guanine ⇌ H+ + Guanine + tRNA queuine  (cytosol)
   Genes: k141_141164_2011_911

queuosine biosynthesis III (queuosine salvage)
1. tRNA-guanine:queuine tRNA-ribosyltransferase (rxn06485_c0), EC 2.4.2.29
   Base Q + tRNA guanine ⇌ H+ + Guanine + tRNA queuine  (cytosol)
   Genes: k141_141164_2011_911

acyl-[acyl-carrier protein] thioesterase pathway
1. Dodecanoyl-[acyl-carrier-protein] hydrolase (rxn06556_c0), EC 3.1.2.21
   H2O + Dodecanoyl-ACP → H+ + ddca + ACP  (cytosol)
   Genes: k141_51867_4238_6364

palmitoleate biosynthesis II (plants and bacteria)
1. Dodecanoyl-[acyl-carrier-protein] hydrolase (rxn06556_c0), EC 3.1.2.21
   H2O + Dodecanoyl-ACP → H+ + ddca + ACP  (cytosol)
   Genes: k141_51867_4238_6364

palmitate biosynthesis II (type II fatty acid synthase)
1. Dodecanoyl-[acyl-carrier-protein] hydrolase (rxn06556_c0), EC 3.1.2.21
   H2O + Dodecanoyl-ACP → H+ + ddca + ACP  (cytosol)
   Genes: k141_51867_4238_6364

cis-vaccenate biosynthesis
1. Dodecanoyl-[acyl-carrier-protein] hydrolase (rxn06556_c0), EC 3.1.2.21
   H2O + Dodecanoyl-ACP → H+ + ddca + ACP  (cytosol)
   Genes: k141_51867_4238_6364

stearate biosynthesis II (bacteria and plants)
1. Dodecanoyl-[acyl-carrier-protein] hydrolase (rxn06556_c0), EC 3.1.2.21
   H2O + Dodecanoyl-ACP → H+ + ddca + ACP  (cytosol)
   Genes: k141_51867_4238_6364

palmitate biosynthesis I (type I fatty acid synthase)
1. Dodecanoyl-[acyl-carrier-protein] hydrolase (rxn06556_c0), EC 3.1.2.21
   H2O + Dodecanoyl-ACP → H+ + ddca + ACP  (cytosol)
   Genes: k141_51867_4238_6364

palmitoleate biosynthesis I (from (5Z)-dodec-5-enoate)
1. Dodecanoyl-[acyl-carrier-protein] hydrolase (rxn06556_c0), EC 3.1.2.21
   H2O + Dodecanoyl-ACP → H+ + ddca + ACP  (cytosol)
   Genes: k141_51867_4238_6364

bacterial bioluminescence
1. Dodecanoyl-[acyl-carrier-protein] hydrolase (rxn06556_c0), EC 3.1.2.21
   H2O + Dodecanoyl-ACP → H+ + ddca + ACP  (cytosol)
   Genes: k141_51867_4238_6364

mycobacterial sulfolipid biosynthesis
1. Dodecanoyl-[acyl-carrier-protein] hydrolase (rxn06556_c0), EC 3.1.2.21
   H2O + Dodecanoyl-ACP → H+ + ddca + ACP  (cytosol)
   Genes: k141_51867_4238_6364

anteiso-branched-chain fatty acid biosynthesis
1. Dodecanoyl-[acyl-carrier-protein] hydrolase (rxn06556_c0), EC 3.1.2.21
   H2O + Dodecanoyl-ACP → H+ + ddca + ACP  (cytosol)
   Genes: k141_51867_4238_6364

odd iso-branched-chain fatty acid biosynthesis
1. Dodecanoyl-[acyl-carrier-protein] hydrolase (rxn06556_c0), EC 3.1.2.21
   H2O + Dodecanoyl-ACP → H+ + ddca + ACP  (cytosol)
   Genes: k141_51867_4238_6364

even iso-branched-chain fatty acid biosynthesis
1. Dodecanoyl-[acyl-carrier-protein] hydrolase (rxn06556_c0), EC 3.1.2.21
   H2O + Dodecanoyl-ACP → H+ + ddca + ACP  (cytosol)
   Genes: k141_51867_4238_6364

PWY-8279
1. Dodecanoyl-[acyl-carrier-protein] hydrolase (rxn06556_c0), EC 3.1.2.21
   H2O + Dodecanoyl-ACP → H+ + ddca + ACP  (cytosol)
   Genes: k141_51867_4238_6364

stearate biosynthesis IV
1. Dodecanoyl-[acyl-carrier-protein] hydrolase (rxn06556_c0), EC 3.1.2.21
   H2O + Dodecanoyl-ACP → H+ + ddca + ACP  (cytosol)
   Genes: k141_51867_4238_6364

tetrapyrrole biosynthesis I (from glutamate)
1. L-Glutamate:tRNA(Glu) ligase (AMP-forming) (rxn06937_c0), EC 6.1.1.17
   ATP + L-Glutamate + tRNA-Glu → H+ + PPi + AMP + L-Glutamyl-tRNA-Glu  (cytosol)
   Genes: k141_10437_13936_12302

Oxidative Phosphorylation
1. calcium transport via ABC system (rxn10447_c0), EC 3.6.3.-
   ATP [cytosol] + H2O [cytosol] + Ca2+ [extracellular space] → ADP [cytosol] + H+ [cytosol] + Phosphate [cytosol] + Ca2+ [cytosol]
   Genes: k141_175980_412_2946 or k141_51867_4250_6364 or k141_80046_4714_2138

L-alanine biosynthesis III
1. RXN-9787 (rxn25837_c0), EC 2.8.1.7
   L-Cysteine + a [ThiI sulfur-carrier protein]-L-cysteine → L-Alanine + a ThiI persulfide  (cytosol)
   Genes: k141_17659_6388_7500 or k141_56877_7810_8967
2. RXN-9788 (rxn25838_c0), EC 2.8.1.7
   2 Reducedferredoxin + a ThiI persulfide + Adenylated-ThiS-Proteins → AMP + 2 Oxidizedferredoxin + a [ThiI sulfur-carrier protein]-L-cysteine + C-terminal Gly-NH-CH(2)-C(O)SH residue  (cytosol)
   Genes: k141_17659_6388_7500 or k141_56877_7810_8967

molybdopterin biosynthesis
1. RXN-9787 (rxn25837_c0), EC 2.8.1.7
   L-Cysteine + a [ThiI sulfur-carrier protein]-L-cysteine → L-Alanine + a ThiI persulfide  (cytosol)
   Genes: k141_17659_6388_7500 or k141_56877_7810_8967
2. RXN-9788 (rxn25838_c0), EC 2.8.1.7
   2 Reducedferredoxin + a ThiI persulfide + Adenylated-ThiS-Proteins → AMP + 2 Oxidizedferredoxin + a [ThiI sulfur-carrier protein]-L-cysteine + C-terminal Gly-NH-CH(2)-C(O)SH residue  (cytosol)
   Genes: k141_17659_6388_7500 or k141_56877_7810_8967

thiazole component of thiamine diphosphate biosynthesis II
1. RXN-9787 (rxn25837_c0), EC 2.8.1.7
   L-Cysteine + a [ThiI sulfur-carrier protein]-L-cysteine → L-Alanine + a ThiI persulfide  (cytosol)
   Genes: k141_17659_6388_7500 or k141_56877_7810_8967
2. RXN-9788 (rxn25838_c0), EC 2.8.1.7
   2 Reducedferredoxin + a ThiI persulfide + Adenylated-ThiS-Proteins → AMP + 2 Oxidizedferredoxin + a [ThiI sulfur-carrier protein]-L-cysteine + C-terminal Gly-NH-CH(2)-C(O)SH residue  (cytosol)
   Genes: k141_17659_6388_7500 or k141_56877_7810_8967

thiazole component of thiamine diphosphate biosynthesis I
1. RXN-9787 (rxn25837_c0), EC 2.8.1.7
   L-Cysteine + a [ThiI sulfur-carrier protein]-L-cysteine → L-Alanine + a ThiI persulfide  (cytosol)
   Genes: k141_17659_6388_7500 or k141_56877_7810_8967
2. RXN-9788 (rxn25838_c0), EC 2.8.1.7
   2 Reducedferredoxin + a ThiI persulfide + Adenylated-ThiS-Proteins → AMP + 2 Oxidizedferredoxin + a [ThiI sulfur-carrier protein]-L-cysteine + C-terminal Gly-NH-CH(2)-C(O)SH residue  (cytosol)
   Genes: k141_17659_6388_7500 or k141_56877_7810_8967

[2Fe-2S] iron-sulfur cluster biosynthesis
1. RXN-9787 (rxn25837_c0), EC 2.8.1.7
   L-Cysteine + a [ThiI sulfur-carrier protein]-L-cysteine → L-Alanine + a ThiI persulfide  (cytosol)
   Genes: k141_17659_6388_7500 or k141_56877_7810_8967
2. RXN-9788 (rxn25838_c0), EC 2.8.1.7
   2 Reducedferredoxin + a ThiI persulfide + Adenylated-ThiS-Proteins → AMP + 2 Oxidizedferredoxin + a [ThiI sulfur-carrier protein]-L-cysteine + C-terminal Gly-NH-CH(2)-C(O)SH residue  (cytosol)
   Genes: k141_17659_6388_7500 or k141_56877_7810_8967

tRNA-uridine 2-thiolation and selenation (bacteria)
1. RXN-9787 (rxn25837_c0), EC 2.8.1.7
   L-Cysteine + a [ThiI sulfur-carrier protein]-L-cysteine → L-Alanine + a ThiI persulfide  (cytosol)
   Genes: k141_17659_6388_7500 or k141_56877_7810_8967
2. RXN-9788 (rxn25838_c0), EC 2.8.1.7
   2 Reducedferredoxin + a ThiI persulfide + Adenylated-ThiS-Proteins → AMP + 2 Oxidizedferredoxin + a [ThiI sulfur-carrier protein]-L-cysteine + C-terminal Gly-NH-CH(2)-C(O)SH residue  (cytosol)
   Genes: k141_17659_6388_7500 or k141_56877_7810_8967

bis(guanylyl molybdopterin) cofactor sulfurylation
1. RXN-9787 (rxn25837_c0), EC 2.8.1.7
   L-Cysteine + a [ThiI sulfur-carrier protein]-L-cysteine → L-Alanine + a ThiI persulfide  (cytosol)
   Genes: k141_17659_6388_7500 or k141_56877_7810_8967
2. RXN-9788 (rxn25838_c0), EC 2.8.1.7
   2 Reducedferredoxin + a ThiI persulfide + Adenylated-ThiS-Proteins → AMP + 2 Oxidizedferredoxin + a [ThiI sulfur-carrier protein]-L-cysteine + C-terminal Gly-NH-CH(2)-C(O)SH residue  (cytosol)
   Genes: k141_17659_6388_7500 or k141_56877_7810_8967

cytidylyl molybdenum cofactor sulfurylation
1. RXN-9787 (rxn25837_c0), EC 2.8.1.7
   L-Cysteine + a [ThiI sulfur-carrier protein]-L-cysteine → L-Alanine + a ThiI persulfide  (cytosol)
   Genes: k141_17659_6388_7500 or k141_56877_7810_8967
2. RXN-9788 (rxn25838_c0), EC 2.8.1.7
   2 Reducedferredoxin + a ThiI persulfide + Adenylated-ThiS-Proteins → AMP + 2 Oxidizedferredoxin + a [ThiI sulfur-carrier protein]-L-cysteine + C-terminal Gly-NH-CH(2)-C(O)SH residue  (cytosol)
   Genes: k141_17659_6388_7500 or k141_56877_7810_8967

THIAZOLE-SYN-GS1
1. RXN-9787 (rxn25837_c0), EC 2.8.1.7
   L-Cysteine + a [ThiI sulfur-carrier protein]-L-cysteine → L-Alanine + a ThiI persulfide  (cytosol)
   Genes: k141_17659_6388_7500 or k141_56877_7810_8967
2. RXN-9788 (rxn25838_c0), EC 2.8.1.7
   2 Reducedferredoxin + a ThiI persulfide + Adenylated-ThiS-Proteins → AMP + 2 Oxidizedferredoxin + a [ThiI sulfur-carrier protein]-L-cysteine + C-terminal Gly-NH-CH(2)-C(O)SH residue  (cytosol)
   Genes: k141_17659_6388_7500 or k141_56877_7810_8967

bile acid 7alpha-dehydroxylation
1. rxn43871_c0, EC 1.3.1.114
   H+ + NADH + 12-alpha-hydroxy-3 oxochol-4-enoate → NAD + (5beta,12alpha)-12-hydroxy-3-oxocholan-24-oate  (cytosol)
   Genes: k141_64520_7421_6282
2. 3-dehydro-bile acid Δ4,6-reductase (rxn90082_c0), EC 1.3.1.114
   H+ + NADH + 3-oxochol-4-en-24-oate-c0 → NAD + 3-Oxo-5beta-cholanate  (cytosol)
   Genes: k141_64520_7421_6282

bile acid 7beta-dehydroxylation
1. rxn43871_c0, EC 1.3.1.114
   H+ + NADH + 12-alpha-hydroxy-3 oxochol-4-enoate → NAD + (5beta,12alpha)-12-hydroxy-3-oxocholan-24-oate  (cytosol)
   Genes: k141_64520_7421_6282
2. 3-dehydro-bile acid Δ4,6-reductase (rxn90082_c0), EC 1.3.1.114
   H+ + NADH + 3-oxochol-4-en-24-oate-c0 → NAD + 3-Oxo-5beta-cholanate  (cytosol)
   Genes: k141_64520_7421_6282

BAI-PWY
1. rxn43871_c0, EC 1.3.1.114
   H+ + NADH + 12-alpha-hydroxy-3 oxochol-4-enoate → NAD + (5beta,12alpha)-12-hydroxy-3-oxocholan-24-oate  (cytosol)
   Genes: k141_64520_7421_6282
2. 3-dehydro-bile acid Δ4,6-reductase (rxn90082_c0), EC 1.3.1.114
   H+ + NADH + 3-oxochol-4-en-24-oate-c0 → NAD + 3-Oxo-5beta-cholanate  (cytosol)
   Genes: k141_64520_7421_6282

Transport, Inner Membrane
1. acetate reversible transport via proton symport (rxn05488_c0), EC 2.A.1.13.-
   H+ [extracellular space] + Acetate [extracellular space] ⇌ H+ [cytosol] + Acetate [cytosol]

Alanine, aspartate and glutamate metabolism
1. L-glutamate:NAD+ oxidoreductase (transaminating) (rxn00069_c0), EC 1.4.1.14
   NAD + 2 L-Glutamate ⇌ H+ + NADH + L-Glutamine + 2-Oxoglutarate  (cytosol)

Cysteine and methionine metabolism
1. ATP:L-methionine S-adenosyltransferase (rxn00126_c0), EC 2.5.1.6
   ATP + H2O + L-Methionine → H+ + PPi + Phosphate + S-Adenosyl-L-methionine  (cytosol)
2. S-Adenosyl-L-homocysteine hydrolase (rxn00141_c0), EC 3.3.1.1
   H2O + S-Adenosyl-homocysteine ⇌ Homocysteine + Adenosine  (cytosol)

Cysteine Metabolism
1. Adenosine 3',5'-bisphosphate 3'-phosphohydrolase (rxn00137_c0), EC 3.1.3.7
   H2O + Adenosine 3-5-bisphosphate → AMP + Phosphate  (cytosol)

Fatty Acid Degradation
1. Acetyl-CoA:acetyl-CoA C-acetyltransferase (rxn00178_c0), EC 2.3.1.9
   2 Acetyl-CoA ⇌ CoA + Acetoacetyl-CoA  (cytosol)
2. Palmitaldehyde:NAD+ oxidoreductase (rxn01247_c0), EC 1.2.1.48
   H2O + NAD + Hexadecanal ⇌ 2 H+ + NADH + Palmitate  (cytosol)

Taurine and hypotaurine metabolism
1. ATP:acetate phosphotransferase (rxn00225_c0), EC 2.7.2.15, 2.7.2.1
   ATP + Acetate ⇌ ADP + Acetylphosphate  (cytosol)

Glycolysis / Gluconeogenesis
1. ATP:oxaloacetate carboxy-lyase (transphosphorylating;phosphoenolpyruvate-forming) (rxn00247_c0), EC 4.1.1.49
   ATP + Oxaloacetate ⇌ CO2 + ADP + Phosphoenolpyruvate  (cytosol)

D-Alanine metabolism
1. alanine racemase (rxn00283_c0), EC 5.1.1.10, 5.1.1.1
   L-Alanine ⇌ D-Alanine  (cytosol)

superpathway of chorismate metabolism
1. GTP 7,8-8,9-dihydrolase (rxn00299_c0), EC 3.5.4.16
   H2O + GTP → 2 H+ + Formate + 7,8-Dihydroneopterin 3'-triphosphate  (cytosol)

beta-Alanine metabolism
1. L-aspartate 1-carboxy-lyase (beta-alanine-forming) (rxn00346_c0), EC 4.1.1.11
   H+ + L-Aspartate → CO2 + beta-Alanine  (cytosol)
2. beta-alanine:2-oxoglutarate aminotransferase (rxn00657_c0), EC 2.6.1.19, 2.6.1.55
   2-Oxoglutarate + beta-Alanine ⇌ L-Glutamate + 3-Oxopropanoate  (cytosol)

Glutathione metabolism
1. L-Glutamate:L-cysteine gamma-ligase (ADP-forming) (rxn00646_c0), EC 6.3.2.2
   ATP + L-Glutamate + L-Cysteine → ADP + H+ + Phosphate + gamma-Glutamylcysteine  (cytosol)
2. gamma-L-Glutamyl-L-cysteine:glycine ligase (ADP-forming) (rxn00351_c0), EC 6.3.2.3
   ATP + Glycine + gamma-Glutamylcysteine → ADP + H+ + Phosphate + GSH  (cytosol)

Nucleotide Salvage Pathway
1. CTP:pyruvate 2-O-phosphotransferase (rxn00411_c0), EC 2.7.1.40
   H+ + Phosphoenolpyruvate + CDP → Pyruvate + CTP  (cytosol)

Thiamine metabolism
1. ATP:thiamine diphosphotransferase (rxn00440_c0), EC 2.7.6.2
   ATP + Thiamin → H+ + AMP + TPP  (cytosol)

Glycerophospholipid metabolism
1. sn-Glycerol-3-phosphate:NADP+ 2-oxidoreductase (rxn00612_c0), EC 1.1.1.94
   H+ + NADPH + Glycerone-phosphate → NADP + Glycerol-3-phosphate  (cytosol)

One carbon pool by folate
1. 5,6,7,8-Tetrahydrofolate:NAD+ oxidoreductase (rxn00684_c0), EC 1.5.1.3, 1.5.1.4
   NAD + Tetrahydrofolate ⇌ H+ + NADH + Dihydrofolate  (cytosol)

Valine, leucine and isoleucine degradation
1. L-Leucine:2-oxoglutarate aminotransferase (rxn00806_c0), EC 2.6.1.42, 2.6.1.6, 2.6.1.67
   2-Oxoglutarate + L-Leucine ⇌ L-Glutamate + 4MOP  (cytosol)
2. L-Isoleucine:2-oxoglutarate aminotransferase (rxn01575_c0), EC 2.6.1.42
   2-Oxoglutarate + L-Isoleucine ⇌ L-Glutamate + 3MOP  (cytosol)

L-leucine degradation I
1. 4-methyl-2-oxopentanoate:NAD+ oxidoreductase (CoA-mehtylpropanoylating) (rxn01207_c0), EC 1.2.1.25
   NAD + CoA + 4MOP → CO2 + NADH + Isovaleryl-CoA  (cytosol)

Vitamin B6 metabolism
1. ATP:pyridoxine 5'-phosphotransferase (rxn01396_c0), EC 2.7.1.-, 2.7.1.35
   ATP + Pyridoxol → ADP + H+ + Pyridoxine phosphate  (cytosol)

Synthesis and degradation of ketone bodies
1. acetyl-CoA:acetoacetyl-CoA C-acetyltransferase (thioester-hydrolysing, carboxymethyl-forming) (rxn01454_c0), EC 2.3.3.10, 4.1.3.5
   H2O + Acetyl-CoA + Acetoacetyl-CoA → H+ + CoA + HMG-CoA  (cytosol)

trehalose biosynthesis III
1. GDPglucose:D-glucose-6-phosphate 1-alpha-D-glucosyltransferase (rxn01561_c0), EC 2.4.1.36
   D-glucose-6-phosphate + GDP-glucose ⇌ GDP + Trehalose 6-phosphate  (cytosol)

Streptomycin biosynthesis
1. dTDPglucose 4,6-hydro-lyase (rxn01997_c0), EC 4.2.1.46
   dTDPglucose → H2O + dTDP-4-oxo-6-deoxy-D-glucose  (cytosol)

L-isoleucine degradation I
1. (S)-3-methyl-2-oxopentanoate:NAD+ 2-oxidoreductase (CoA-methylbutanoylating) (rxn02269_c0), EC 1.2.1.25
   NAD + CoA + 3MOP → CO2 + NADH + 2-Methylbutyryl-CoA  (cytosol)

Butanoate metabolism
1. acetyl-CoA: 4-hydroxybutanoate CoA transferase (rxn03641_c0), EC 2.8.3.-
   Acetyl-CoA + 4-Hydroxybutanoate → Acetate + 4-Hydroxybutyryl-CoA  (cytosol)
2. succinate-semialdehyde:NADP+ oxidoreductase (CoA-acylating) (rxn16140_c0), EC 1.2.1.76
   H+ + NADPH + Succinyl-CoA ⇌ CoA + NADP + 4-Oxobutanoate  (cytosol)

Peptidoglycan biosynthesis
1. Undecaprenyl-diphosphate phosphohydrolase (rxn03901_c0), EC 3.6.1.27
   H2O + Bactoprenyl diphosphate → 2 H+ + Phosphate + Undecaprenylphosphate  (cytosol)

glycine betaine biosynthesis IV (from glycine)
1. S-adenosyl-L-methionine:N,N-dimethylglycine N-methyltransferase (rxn05011_c0), EC 2.1.1.-, 2.1.1.157, 2.1.1.161
   H+ + BET + S-Adenosyl-homocysteine → S-Adenosyl-L-methionine + Dimethylglycine  (cytosol)

Carbon fixation pathways in prokaryotes
1. 5-Methyltetrahydrofolate:Corrinoid Co-methyltransferase (rxn06149_c0), EC 2.1.1.-, 2.1.1.258, 2.3.1.169
   H+ + 5-Methyltetrahydrofolate + Corrinoid ⇌ Tetrahydrofolate + Methylcorrinoid  (cytosol)

Lipid A-core biosynthesis (E. coli K-12)
1. heptosyltransferase I (LPS core synthesis) (rxn08710_c0), EC 2.4.-.-
   ADP-L-glycero-D-manno-heptose + kdo2-lipid a → ADP + heptosyl-kdo2-lipidA  (cytosol)
2. heptosyltransferase II (LPS core synthesis) (rxn08711_c0), EC 2.-.-.-
   ADP-L-glycero-D-manno-heptose + heptosyl-kdo2-lipidA ⇌ ADP + heptosyl-heptosyl-kdo2-lipidA  (cytosol)

superpathway of phospholipid biosynthesis I (bacteria)
1. acyl-CoA:sn-glycerol-3-phosphate 1-O-acyltransferase (rxn10204_c0), EC 2.3.1.15
   Glycerol-3-phosphate + strcoa → CoA + 1-octadecanoyl-sn-glycerol 3-phosphate  (cytosol)

Threonine and Lysine Metabolism
1. diaminopimelate dehydrogenase (rxn10484_c0)
   NH3 + 2 H+ + NADPH + tetrahydrodipicolinate ⇌ NADP + meso-2,6-Diaminopimelate  (cytosol)

L-methionine degradation II
1. L-methionine methanethiol-lyase (rxn14359_c0), EC 4.4.1.11
   L-Methionine ⇌ MTTL + 2-Aminobut-2-enoate  (cytosol)

Propanoate metabolism
1. propane-1,2-diol hydro-lyase (rxn15324_c0), EC 4.2.1.28
   (R)-1,2-Propanediol → H2O + Propanal  (cytosol)

Polyketide sugar unit biosynthesis
1. dTDP-6-deoxy-L-mannose:NADP+ 4-oxidoreductase (3,5-epimerizing) (rxn15874_c0), EC 1.1.1.-
   NADP + dTDP-rhamnose ⇌ H+ + NADPH + dTDP-4-oxo-6-deoxy-D-glucose  (cytosol)

Citrate cycle (TCA cycle)
1. RXN-8807 (rxn25164_c0), EC 2.8.3.18
   Acetyl-CoA + Succinate ⇌ Acetate + Succinyl-CoA  (cytosol)

5'-deoxyadenosine degradation I
1. 5-deoxyadenosine phosphorylase (rxn39250_c0)
   Phosphate + 5'-Deoxyadenosine → Adenine + 5-Deoxyribose-1-phosphate  (cytosol)

4-aminobutanoate degradation V
1. 4-hydroxybutanoyl-CoA dehydratase (rxn43573_c0), EC 4.2.1.120
   4-Hydroxybutyryl-CoA → H2O + Crotonyl-CoA  (cytosol)

Chloroalkane and chloroalkene degradation
1. Formaldehyde:NAD+ oxidoreductase (rxn00429_c0), EC 1.2.1.46
   H2O + NAD + Formaldehyde → 2 H+ + NADH + Formate  (cytosol)